One subsystem of E. coli iJR904 (bioasp/meneco-pp), a genome-scale metabolic model of an organism or community that the file does not name: 10 reactions.
The model file names no subsystems; reactions are grouped by the subsystem or pathway that their identifiers have in BiGG, VMH, KEGG or MetaCyc, so a group may be only a fragment of its pathway.

- Citrate <-> Isocitrate in the cytosol. Aconitate hydratase (EC 4.2.1.3), no gene assigned.
- Isocitrate + Nicotinamide adenine dinucleotide phosphate <-> CO2 + 2-Oxoglutarate + Nicotinamide adenine dinucleotide phosphate - reduced in the cytosol. Isocitrate dehydrogenase (NADP) (EC 1.1.1.42), no gene assigned.
- 2-Oxoglutarate + Coenzyme A + Nicotinamide adenine dinucleotide -> CO2 + Succinyl-CoA + Nicotinamide adenine dinucleotide - reduced in the cytosol. 2-Oxogluterate dehydrogenase (EC 1.2.1.52, 1.2.4.2, 1.8.1.4), no gene assigned.
- Citrate -> Acetate + Oxaloacetate in the cytosol. Citrate lyase (EC 4.1.3.6), no gene assigned.
- Acetyl-CoA + H2O + Oxaloacetate -> H+ + Citrate + Coenzyme A in the cytosol. Citrate synthase (EC 2.3.3.1, 2.3.3.16, 2.3.3.3), no gene assigned.
- mal-L + Nicotinamide adenine dinucleotide <-> H+ + Oxaloacetate + Nicotinamide adenine dinucleotide - reduced in the cytosol. Malate dehydrogenase (EC 1.1.1.299, 1.1.1.37), no gene assigned.
- Fumarate + Menaquinol 8 -> Succinate + Menaquinone 8 in the cytosol. Fumarate reductase, no gene assigned.
- Flavin adenine dinucleotide oxidized + Succinate -> Flavin adenine dinucleotide reduced + Fumarate in the cytosol. SUCD1i, no gene assigned.
- 2-Demethylmenaquinol 8 + Fumarate -> Succinate + 2-Demethylmenaquinone 8 in the cytosol. Fumarate reductase (EC 1.3.99.1), no gene assigned.
- Fumarate + H2O <-> mal-L in the cytosol. Fumarase (EC 4.2.1.2), no gene assigned.

Subsystem: Citric Acid Cycle